One subsystem of SR_BR_Cellulose (itsamit/BovineGut), a genome-scale metabolic model of an organism or community that the file does not name: 7 reactions and 9 genes.
The model file names no subsystems; reactions are grouped by the subsystem or pathway that their identifiers have in BiGG, VMH, KEGG or MetaCyc, so a group may be only a fragment of its pathway.

1. 2-phenylacetamide amidohydrolase, EC 3.5.1.4
   2-Phenylacetamide + H2O + H+ <=> PACT + NH3  (c0sr)
   Genes: fig|6666666.1104745.peg.2684

2. 2 Hydroxy 6 oxonona 2 4 diene 1 9 dioate succinylhydrolase, EC 3.7.1.-, 3.7.1.14
   2-Hydroxy-6-oxonona-2,4-diene-1,9-dioate + H2O => Succinate + H+ + Oxopent-4-enoate  (c0sr)
   Genes: fig|6666666.1104745.peg.1707

3. 2-hydroxy-6-ketononotrienedioate hydrolase, EC 3.7.1.-, 3.7.1.14
   2-Hydroxy-6-ketononatrienedioate + H2O => H+ + Fumarate + Oxopent-4-enoate  (c0sr)
   Genes: fig|6666666.1104745.peg.1707

4. L-Phenylalanine:2-oxoglutarate aminotransferase, EC 2.6.1.1, 2.6.1.5, 2.6.1.57
   2-Oxoglutarate + L-Phenylalanine <=> L-Glutamate + Phenylpyruvate  (c0sr)
   Genes: fig|6666666.1104745.peg.2553 or fig|6666666.1104745.peg.2901 or (unknown gene and (fig|6666666.1104745.peg.2516))

5. acetaldehyde:NAD+ oxidoreductase (CoA-acetylating), EC 1.2.1.10
   NAD + CoA + Acetaldehyde <=> NADH + Acetyl-CoA + H+  (c0br)
   Genes: fig|6666666.1104739.peg.953

6. L phenylalanine carboxy lyase phenylethylamine forming, EC 4.1.1.28, 4.1.1.53
   L-Phenylalanine + H+ => Phenethylamine + CO2  (c0br)
   Genes: fig|6666666.1104739.peg.1152

7. L-Phenylalanine:2-oxoglutarate aminotransferase, EC 2.6.1.1, 2.6.1.5, 2.6.1.57
   2-Oxoglutarate + L-Phenylalanine <=> L-Glutamate + Phenylpyruvate  (c0br)
   Genes: fig|6666666.1104739.peg.1601 or (unknown gene and (fig|6666666.1104739.peg.611))

Subsystem: Phenylalanine metabolism